Organism: Homo sapiens
Category: Metabolic

Reactions
1. NADH + Dihydroxyacetone phosphate + Hydrogen Ion => NAD + Glycerol 3-phosphate; catalysed by Glycerol-3-phosphate dehydrogenase [NAD(+)], cytoplasmic (GPD1)
2. Gondoyl-CoA + Glycerol 3-phosphate => Coenzyme A + LPA(20:1(11Z)/0:0); catalysed by Glycerol-3-phosphate acyltransferase 1, mitochondrial (GPAM)
3. LPA(20:1(11Z)/0:0) + Oleoyl-CoA => Coenzyme A + PA(20:1(11Z)/18:1(9Z)); catalysed by 1-acyl-sn-glycerol-3-phosphate acyltransferase alpha (AGPAT1)
4. Water + PA(20:1(11Z)/18:1(9Z)) => DG(20:1(11Z)/18:1(9Z)/0:0) + Phosphate; catalysed by Phosphatidate phosphatase LPIN1 (LPIN1)
5. DG(20:1(11Z)/18:1(9Z)/0:0) + Linoleoyl-CoA => Coenzyme A + TG(20:1(11Z)/18:1(9Z)/18:2(9Z,12Z)); catalysed by Diacylglycerol O-acyltransferase 1 (DGAT1)

Linked pathways
Glycolysis via Dihydroxyacetone phosphate

Proteins
Glycerol-3-phosphate acyltransferase 1, mitochondrial (GPAM, Q9HCL2); Glycerol-3-phosphate dehydrogenase [NAD(+)], cytoplasmic (GPD1, P21695); 1-acyl-sn-glycerol-3-phosphate acyltransferase alpha (AGPAT1, Q99943); Diacylglycerol O-acyltransferase 1 (DGAT1, O75907); Phosphatidate phosphatase LPIN1 (LPIN1, Q14693)

Metabolites
Coenzyme A; DG(20:1(11Z)/18:1(9Z)/0:0); Dihydroxyacetone phosphate; Glycerol 3-phosphate; Gondoyl-CoA; Hydrogen Ion; LPA(20:1(11Z)/0:0); Linoleoyl-CoA; NAD; NADH; Oleoyl-CoA; PA(20:1(11Z)/18:1(9Z)); Phosphate; TG(20:1(11Z)/18:1(9Z)/18:2(9Z,12Z)); Water

Summary
A triglyceride (TG, triacylglycerol, TAG, or triacylglyceride) is an ester derived from glycerol and three fatty acids. Triglycerides are the main constituents of body fat in humans and other animals, as well as vegetable fat. They are also present in the blood to enable the bidirectional transference of adipose fat and blood glucose from the liver, and are a major component of human skin oils. (Wikipedia) De novo biosynthesis of triglycerides is also known as the phosphatidic acid pathway, and it is mainly associated with the liver and adipose tissue. All membrane-localized enzymes are coloured dark green in the image. First, dihydroxyacetone phosphate (or glycerone phosphate) from glycolysis is used by the cytosolic enzyme glycerol-3-phosphate dehydrogenase [NAD(+)] to synthesize sn-glycerol 3-phosphate. Second, the mitochondrial outer membrane enzyme glycerol-3-phosphate acyltransferase esterifies an acyl-group to the sn-1 position of sn-glycerol 3-phosphate to form 1-acyl-sn-glycerol 3-phosphate (lysophosphatidic acid or LPA). The next three steps are localized to the endoplasmic reticulum membrane. The enzyme 1-acyl-sn-glycerol-3-phosphate acyltransferase converts LPA into phosphatidic acid (1,2-diacyl-sn-glycerol 3-phosphate) by esterifying an acyl-group to the sn-2 position of the glycerol backbone. Next, magnesium-dependent phosphatidate phosphatase catalyzes the conversion of phosphatidic acid into diacylglycerol. Last, the enzyme diacylglycerol O-acyltransferase synthesizes triacylglycerol from diacylglycerol and a fatty acyl-CoA.

References
PMID 18238778, PMID 21873652, PMID 16214399, PMID 8944226, PMID 24549054, PMID 7772607, PMID 14702039, PMID 17974005

Pathway: De Novo Triacylglycerol Biosynthesis TG(20:1(11Z)/18:1(9Z)/18:2(9Z,12Z)) (SMP0022729, PW023604)